Peptidoglycan biosynthesis in Neisseria elongata
Subsystem of 495.31 (emmamglass/Bacterial_Pathogens_GENRE_Database), a genome-scale metabolic model of Neisseria elongata. It holds 7 reactions and 15 genes.
The model file names no subsystems; reactions are grouped by the subsystem or pathway that their identifiers have in BiGG, VMH, KEGG or MetaCyc, so a group may be only a fragment of its pathway.
Gene identifiers with a prefix, such as halk:CUU95_12670, appear to be sequence matches in KEGG and can belong to other species.

reaction | equation | compartment | EC | gene rule | PMID
Udp-N-Acetylmuramoyl-L-Alanyl-D-Glutamyl-L-Lysine:Alanyl-D-Alanine Ligase (Adp-Forming) | UDP-N-acetylmuramoyl-L-alanyl-D-glutamyl-L-lysine + ATP + Ala-Ala <=> UDP-N-acetylmuramoyl-L-alanyl-D-glutamyl-L-lysyl-D-alanyl-D-alanine + ADP + Phosphate + H+ | cytosol | 6.3.2.10 | halk:CUU95_12670 or nel:NELON_02860 or net:Neut_0908 or hmo:HM1_1592 | -
Undecaprenyl-diphosphate phosphohydrolase | Bactoprenyl diphosphate + H2O => Phosphate + 2 H+ + Undecaprenylphosphate | cytosol | 3.6.1.27 | nel:NELON_03690 or psed:DM292_00360 or cut:CUTER_10445 | -
Udpmurac(Oyl-L-Ala-D-Gamma-Glu-L-Lys-D-Ala-D-Ala):Undecaprenyl-Phosphate Phospho-N-Acetylmuramoyl-Pentapeptide-Transferase | UDPMurAc(oyl-L-Ala-D-gamma-Glu-L-Lys-D-Ala-D-Ala) + Undecaprenylphosphate <=> MurAc(oyl-L-Ala-D-gamma-Glu-L-Lys-D-Ala-D-Ala)-diphospho- undecaprenol + UMP | cytosol | 2.7.8.13 | nel:NELON_02880 | -
Udp-N-Acetylmuramoyl-L-Alanyl-Gamma-D-Glutamyl-Meso-2,6-Diaminopimeloyl-D-Alanyl-D-Alanine:Undecaprenyl-Phosphate Phospho-N-Acetylmuramoyl-Pentapeptide-Transferase | Undecaprenylphosphate + UDP-N-acetylmuramoyl-L-alanyl-D-glutamyl-6-carboxy-L-lysyl-D-alanyl- D-alanine <=> UMP + Undecaprenyl-diphospho-N-acetylmuramoyl-L-alanyl-D-glutamyl-meso-2-6-diaminopimeloyl-D-alanyl-D-alanine | cytosol | 2.7.8.13 | nel:NELON_02880 | -
Udp-N-Acetyl-D-Glucosamine:Undecaprenyl-Diphospho-N-Acetylmuramoyl-L-Alanyl-Gamma-D-Glutamyl-Meso-2,6-Diaminopimeloyl-D-Alanyl-D-Alanine 4-Beta-N-Acetylglucosaminlytransferase | Undecaprenyl-diphospho-N-acetylmuramoyl-L-alanyl-D-glutamyl-meso-2-6-diaminopimeloyl-D-alanyl-D-alanine + UDP-N-acetylglucosamine <=> Undecaprenyl-diphospho-N-acetylmuramoyl--N-acetylglucosamine-L-ala-D-glu-meso-2-6-diaminopimeloyl-D-ala-D-ala + UDP | cytosol | 2.4.1.227 | lxy:O159_16300 or nel:NELON_02900 | -
Udp-N-Acetyl-D-Glucosamine:N-Acetyl-Alpha-D-Muramyl(Oyl-L-Ala-Gamma-D-Glu-L-Lys-D-Ala-D-Ala)-Diphosphoundecaprenol 4-Beta-N-Acetylglucosaminlytransferase | MurAc(oyl-L-Ala-D-gamma-Glu-L-Lys-D-Ala-D-Ala)-diphospho- undecaprenol + UDP-N-acetylglucosamine <=> Undecaprenyl-diphospho-N-acetylmuramoyl-(N-acetylglucosamine)-L-alanyl-gamma-D-glutamyl-L-lysyl-D-alanyl-D-alanine + UDP | cytosol | 2.4.1.227 | lxy:O159_16300 or nel:NELON_02900 | -
[Poly-N-Acetyl-D-Glucosaminyl-(1->4)-(N-Acetyl-D-Muramoylpentapeptide)]-Diphosphoundecaprenol:[N-Acetyl-D-Glucosaminyl-(1->4)-N-Acetyl-D-Muramoylpentapeptide]-Diphosphoundecaprenol Polysaccharidetransferase | Bactoprenyl diphosphate => Undecaprenyl-diphospho-N-acetylmuramoyl--N-acetylglucosamine-L-ala-D-glu-meso-2-6-diaminopimeloyl-D-ala-D-ala | cytosol | 2.4.1.129 | cpy:Cphy_1337 or puf:UFO1_2382 or ccl:Clocl_3308 or dax:FDQ92_04305 or plz:S4054249_04910 | -

Genes: lxy:O159_16300, nel:NELON_02900, halk:CUU95_12670, nel:NELON_02860, net:Neut_0908, hmo:HM1_1592, nel:NELON_03690, psed:DM292_00360, cut:CUTER_10445, cpy:Cphy_1337, puf:UFO1_2382, ccl:Clocl_3308, dax:FDQ92_04305, plz:S4054249_04910, nel:NELON_02880